Glycine, serine and threonine metabolism in Nostoc sp. PCC 7120 = FACHB-418
Subsystem of Nostoc_sp__PCC_7120_net_KBase_model (jackmeersman/ComputationalBiologyResearch), a genome-scale metabolic model of Nostoc sp. PCC 7120 = FACHB-418. It holds 22 reactions and 33 genes.
The model file names no subsystems; reactions are grouped by the subsystem or pathway that their identifiers have in BiGG, VMH, KEGG or MetaCyc, so a group may be only a fragment of its pathway.

reaction | equation | compartment | EC | gene rule | PMID
rxn00337_c0: ATP:L-aspartate 4-phosphotransferase | ATP + L-Aspartate ⇌ ADP + 4-Phospho-L-aspartate | cytosol_0 | 2.7.2.4 | ((kb|g.74.peg.3715)) or ((kb|g.74.peg.235)) | -
rxn01643_c0: L-Aspartate-4-semialdehyde:NADP+ oxidoreductase (phosphorylating) | NADPH + H+ + 4-Phospho-L-aspartate → NADP + Phosphate + L-Aspartate4-semialdehyde | cytosol_0 | 1.2.1.11 | ((kb|g.74.peg.3767)) or ((kb|g.74.peg.3767)) | -
rxn01301_c0: L-Homoserine:NAD+ oxidoreductase | NAD + L-Homoserine ⇌ NADH + H+ + L-Aspartate4-semialdehyde | cytosol_0 | 1.1.1.3 | ((kb|g.74.peg.2857 or kb|g.74.peg.5203 or kb|g.74.peg.4647)) or ((kb|g.74.peg.2857 or kb|g.74.peg.5203 or kb|g.74.peg.4647)) | -
rxn01302_c0: L-Homoserine:NADP+ oxidoreductase | NADP + L-Homoserine ⇌ NADPH + H+ + L-Aspartate4-semialdehyde | cytosol_0 | 1.1.1.3 | ((kb|g.74.peg.2857 or kb|g.74.peg.5203 or kb|g.74.peg.4647)) or ((kb|g.74.peg.2857 or kb|g.74.peg.5203 or kb|g.74.peg.4647)) | -
rxn01833_c0: Aminoacetone:oxygen oxidoreductase(deaminating)(flavin-containing) | H2O + O2 + Aminoacetone → NH3 + H2O2 + 2-Oxopropanal | cytosol_0 | 1.4.3.21, 1.4.3.4 | kb|g.74.peg.3291 | -
rxn01300_c0: ATP:L-homoserine O-phosphotransferase | ATP + L-Homoserine ⇌ ADP + H+ + O-Phospho-L-homoserine | cytosol_0 | 2.7.1.39 | kb|g.74.peg.6145 | -
rxn01069_c0: O phospho L homoserine phosphate lyase adding waterL threonine forming | H2O + O-Phospho-L-homoserine → Phosphate + L-Threonine | cytosol_0 | 4.2.3.1, 4.2.99.2 | kb|g.74.peg.1471 or kb|g.74.peg.3186 | -
rxn00737_c0: L threonine ammonia lyase 2 oxobutanoate forming | L-Threonine → NH3 + 2-Oxobutyrate | cytosol_0 | 4.3.1.19 | ((kb|g.74.peg.5265)) or ((kb|g.74.peg.4528)) | -
rxn00541_c0: L threonine acetaldehyde lyase glycine forming | L-Threonine ⇌ Glycine + Acetaldehyde | cytosol_0 | 4.1.2.5 | kb|g.74.peg.3912 | -
rxn00692_c0: 5,10-Methylenetetrahydrofolate:glycine hydroxymethyltransferase | H2O + Glycine + 5-10-Methylenetetrahydrofolate ⇌ L-Serine + Tetrahydrofolate | cytosol_0 | 2.1.2.1 | kb|g.74.peg.5636 | -
rxn00422_c0: L-Serine:pyruvate aminotransferase | Pyruvate + L-Serine ⇌ L-Alanine + Hydroxypyruvate | cytosol_0 | 2.6.1.51 | (kb|g.74.peg.577) and (kb|g.74.peg.577) | -
rxn05909_c0: L serine hydro lyase adding hydrogen sulfide L cysteine forming | L-Serine + H+ + H2S ⇌ H2O + L-Cysteine | cytosol_0 | 4.2.1.22 | kb|g.74.peg.4649 | -
rxn01964_c0: L serine hydro lyase adding 1 C indol 3 ylglycerol 3 phosphate L tryptophan and glyceraldehyde 3 phosphate forming | L-Serine + Indoleglycerol phosphate → H2O + L-Tryptophan + Glyceraldehyde3-phosphate | cytosol_0 | 4.2.1.20 | ((kb|g.74.peg.5879 or kb|g.74.peg.6353) and (kb|g.74.peg.6646 or kb|g.74.peg.3640)) or ((kb|g.74.peg.4406 or kb|g.74.peg.4865)) | -
rxn06600_c0: S aminomethyldihydrolipoylprotein 6S tetrahydrofolate aminomethyltransferase ammonia forming | Tetrahydrofolate + S-Aminomethyldihydrolipoylprotein → NH3 + 5-10-Methylenetetrahydrofolate + Dihydrolipolprotein | cytosol_0 | 2.1.2.10 | ((kb|g.74.peg.4193) and (kb|g.74.peg.4951)) or ((kb|g.74.peg.783)) | -
rxn06493_c0: dihydrolipoylprotein:NAD+ oxidoreductase | NAD + Dihydrolipolprotein ⇌ NADH + H+ + Lipoylprotein | cytosol_0 | 1.8.1.4 | ((kb|g.74.peg.5544)) or ((kb|g.74.peg.4202) and (kb|g.74.peg.4951)) or ((kb|g.74.peg.4951)) | -
rxn06377_c0: glycine lipoylprotein oxidoreductase decarboxylating and acceptor aminomethylating | Glycine + H+ + Lipoylprotein → CO2 + S-Aminomethyldihydrolipoylprotein | cytosol_0 | 1.4.4.2 | kb|g.74.peg.4202 | -
rxn00269_c0: glycine oxygen oxidoreductase deaminating | H2O + O2 + Glycine → NH3 + H2O2 + Glyoxalate | cytosol_0 | 1.4.3.19, 1.4.3.2, 1.4.3.3 | kb|g.74.peg.3829 | -
rxn00404_c0: L-Arginine:glycine amidinotransferase | Glycine + L-Arginine ⇌ Ornithine + Glycocyamine | cytosol_0 | 2.1.4.1 | kb|g.74.peg.4846 or kb|g.74.peg.2752 | -
rxn12191_c0: rxn12191 | NADP + Choline ⇌ NADPH + H+ + Betaine aldehyde | cytosol_0 | 1.1.1.-, 1.1.1.1 | kb|g.74.peg.579 | -
rxn10770_c0: choline dehydrogenase | NAD + Choline ⇌ NADH + H+ + Betaine aldehyde | cytosol_0 | 1.1.1.1 | kb|g.74.peg.579 | -
rxn01101_c0: 3-Phospho-D-glycerate:NAD+ 2-oxidoreductase | NAD + 3-Phosphoglycerate ⇌ NADH + H+ + 3-Phosphonooxypyruvate | cytosol_0 | 1.1.1.95 | kb|g.74.peg.1560 | -
rxn02914_c0: 3-Phosphoserine:2-oxoglutarate aminotransferase | 2-Oxoglutarate + phosphoserine ⇌ L-Glutamate + 3-Phosphonooxypyruvate | cytosol_0 | 2.6.1.52 | kb|g.74.peg.1806 | -